Ascorbate and aldarate metabolism in Streptococcus mutans TCI 177
Subsystem of AGORA2 Streptococcus mutans TCI 177, a genome-scale metabolic model of Streptococcus mutans TCI 177, version 2.01. It holds 3 reactions and 4 genes.

- L-ascorbate-6-phosphate + H2O → 3-keto-L-gulonate-6-phosphate + H+ in the cytosol. L-ascorbate 6-phosphate lactonase (EC 3.1.1.-), encoded by K9C_RS0101245.
- D-Galactarate → 5-Dehydro-4-deoxy-D-glucarate + H2O in the cytosol. galactarate dehydratase (EC 4.2.1.42), encoded by K9C_RS0106475 or WP_002274120.1.
- L-gulono-1,4-lactone + H2O ⇌ L-gulonate + H+ in the cytosol. L-Gulono-1,4-lactone lactonohydrolase, encoded by WP_002267295.1.